One subsystem of Zm_model_april_27_anaerobic_GF_2026 (nnguyen3/Zmobilis-OptKnock), a genome-scale metabolic model of Zymomonas mobilis subsp. mobilis ZM4 = ATCC 31821: 246 reactions and 16 genes (part 1 of 2).

1. Phospholipase A1 (phosphatidylethanolamine, n-C14:0) (periplasm)
   Phosphatidylethanolamine (ditetradecanoyl, n-C14:0) + H2O -> 2-Acyl-sn-glycero-3-phosphoethanolamine (n-C14:0) + H+ + Tetradecanoate (n-C14:0)  (periplasm)

2. Lysophospholipase L2 (2-acylglycerophosphoethanolamine, n-C14:0)
   2-Acyl-sn-glycero-3-phosphoethanolamine (n-C14:0) + H2O -> H+ + Tetradecanoate (n-C14:0) + Sn-Glycero-3-phosphoethanolamine  (cytosol)

3. Glycerophosphodiester phosphodiesterase (Glycerophosphoethanolamine), EC 3.1.4.2, 3.1.4.46
   Sn-Glycero-3-phosphoethanolamine + H2O -> H+ + Glycerol 3-phosphate + Ethanolamine  (cytosol)

4. Phosphatidylglycerol synthase (n-C18:0), EC 2.7.8.5
   Glycerol 3-phosphate + CDP-1,2-dioctadecanoylglycerol -> H+ + CMP + Phosphatidylglycerophosphate (dioctadecanoyl, n-C18:0)  (cytosol)
   Genes: ZMO1_ZMO0096

5. Phosphatidylglycerol phosphate phosphatase (n-C18:0), EC 3.1.3.27
   H2O + Phosphatidylglycerophosphate (dioctadecanoyl, n-C18:0) -> Phosphate + Phosphatidylglycerol (dioctadecanoyl, n-C18:0)  (cytosol)

6. Lysophospholipase L2 (acyltransferase, 2-acyl-glycerophosphoglycerol, n-C18:0)
   2-Acyl-sn-glycero-3-phosphoglycerol (n-C18:0) + Phosphatidylglycerol (dioctadecanoyl, n-C18:0) -> Glycerophosphoglycerol + Acyl phosphatidylglycerol (n-C18:0)  (cytosol)

7. Glycerophosphodiester phosphodiesterase (Glycerophosphoglycerol), EC 3.1.4.46
   Glycerophosphoglycerol + H2O -> H+ + Glycerol 3-phosphate + Glycerol  (cytosol)

8. Glycerol-3-phosphate acyltransferase (C14:1), EC 2.3.1.15
   Glycerol 3-phosphate + Cis-tetradec-7-enoyl-[acyl-carrier protein] (n-C14:1) -> 1-tetradec-7-enoyl-sn-glycerol 3-phosphate + Acyl carrier protein  (cytosol)
   Genes: ZMO1_ZMO1279

9. 1-tetradec-7-enoyl-sn-glycerol 3-phosphate O-acyltransferase (n-C14:1), EC 2.3.1.51
   Cis-tetradec-7-enoyl-[acyl-carrier protein] (n-C14:1) + 1-tetradec-7-enoyl-sn-glycerol 3-phosphate -> 1,2-ditetradec-7-enoyl-sn-glycerol 3-phosphate + Acyl carrier protein  (cytosol)
   Genes: ZMO1_ZMO0419

10. CDP-diacylglycerol synthetase (n-C14:1), EC 2.7.7.41
   H+ + 1,2-ditetradec-7-enoyl-sn-glycerol 3-phosphate + CTP -> CDP-1,2-ditetradec-7-enoylglycerol + Diphosphate  (cytosol)
   Genes: ZMO1_ZMO1151

11. CDP-Diacylglycerol pyrophostatase (n-C14:1), EC 3.6.1.26
   CDP-1,2-ditetradec-7-enoylglycerol + H2O -> 2 H+ + 1,2-ditetradec-7-enoyl-sn-glycerol 3-phosphate + CMP  (cytosol)

12. Phosphatidate phosphatase (n-C14:1)
   1,2-ditetradec-7-enoyl-sn-glycerol 3-phosphate + H2O -> Phosphate + 1,2-Diacyl-sn-glycerol (ditetradec-7-enoyl, n-C14:1)  (cytosol)

13. Diacylglycerol kinase (n-C14:1)
   ATP + 1,2-Diacyl-sn-glycerol (ditetradec-7-enoyl, n-C14:1) -> H+ + 1,2-ditetradec-7-enoyl-sn-glycerol 3-phosphate + ADP  (cytosol)

14. Phosphatidylglycerol synthase (n-C14:1)
   Glycerol 3-phosphate + CDP-1,2-ditetradec-7-enoylglycerol -> Phosphatidylglycerophosphate (ditetradec-7-enoyl, n-C14:1) + H+ + CMP  (cytosol)
   Genes: ZMO1_ZMO0096

15. Phosphatidylglycerol phosphate phosphatase (n-C14:1)
   Phosphatidylglycerophosphate (ditetradec-7-enoyl, n-C14:1) + H2O -> Phosphate + Phosphatidylglycerol (ditetradec-7-enoyl, n-C14:1)  (cytosol)

16. Lysophospholipase L2 (acyltransferase, 2-acyl-glycerophosphoglycerol, n-C14:1)
   2-Acyl-sn-glycero-3-phosphoglycerol (n-C14:1) + Phosphatidylglycerol (ditetradec-7-enoyl, n-C14:1) -> Glycerophosphoglycerol + Acyl phosphatidylglycerol (n-C14:1)  (cytosol)

17. Lysophospholipase L2 (acyltransferase, 2-acyl-glycerophosphoethanolamine, n-C14:1)
   Phosphatidylglycerol (ditetradec-7-enoyl, n-C14:1) + 2-Acyl-sn-glycero-3-phosphoethanolamine (n-C14:1) -> Acyl phosphatidylglycerol (n-C14:1) + Sn-Glycero-3-phosphoethanolamine  (cytosol)

18. Phosphatidylserine syntase (n-C14:1)
   L-Serine + CDP-1,2-ditetradec-7-enoylglycerol -> H+ + CMP + Phosphatidylserine (ditetradec-7-enoyl, n-C14:1)  (cytosol)
   Genes: ZMO1_ZMO1159

19. Phosphatidylserine decarboxylase (n-C14:1)
   H+ + Phosphatidylserine (ditetradec-7-enoyl, n-C14:1) -> Phosphatidylethanolamine (ditetradec-7-enoyl, n-C14:1) + CO2  (cytosol)

20. Glycerol-3-phosphate acyltransferase (C18:1), EC 2.3.1.15
   Glycerol 3-phosphate + Cis-octadec-11-enoyl-[acyl-carrier protein] (n-C18:1) -> 1-octadec-11-enoyl-sn-glycerol 3-phosphate + Acyl carrier protein  (cytosol)
   Genes: ZMO1_ZMO1279

21. 1-octadec-7-enoyl-sn-glycerol 3-phosphate O-acyltransferase (n-C18:1), EC 2.3.1.51
   1-octadec-11-enoyl-sn-glycerol 3-phosphate + Cis-octadec-11-enoyl-[acyl-carrier protein] (n-C18:1) -> 1,2-dioctadec-11-enoyl-sn-glycerol 3-phosphate + Acyl carrier protein  (cytosol)
   Genes: ZMO1_ZMO0419

22. CDP-diacylglycerol synthetase (n-C18:1), EC 2.7.7.41
   H+ + 1,2-dioctadec-11-enoyl-sn-glycerol 3-phosphate + CTP -> Diphosphate + CDP-1,2-dioctadec-11-enoylglycerol  (cytosol)
   Genes: ZMO1_ZMO1151

23. CDP-Diacylglycerol pyrophostatase (n-C18:1), EC 3.6.1.26
   CDP-1,2-dioctadec-11-enoylglycerol + H2O -> 2 H+ + 1,2-dioctadec-11-enoyl-sn-glycerol 3-phosphate + CMP  (cytosol)

24. Phosphatidate phosphatase (n-C18:1)
   1,2-dioctadec-11-enoyl-sn-glycerol 3-phosphate + H2O -> Phosphate + 1,2-Diacyl-sn-glycerol (dioctadec-11-enoyl, n-C18:1)  (cytosol)

25. Diacylglycerol kinase (n-C18:1)
   ATP + 1,2-Diacyl-sn-glycerol (dioctadec-11-enoyl, n-C18:1) -> H+ + 1,2-dioctadec-11-enoyl-sn-glycerol 3-phosphate + ADP  (cytosol)

26. Phosphatidylglycerol synthase (n-C18:1), EC 2.7.8.5
   Glycerol 3-phosphate + CDP-1,2-dioctadec-11-enoylglycerol -> H+ + CMP + Phosphatidylglycerophosphate (dioctadec-11-enoyl, n-C18:1)  (cytosol)
   Genes: ZMO1_ZMO0096

27. Phosphatidylglycerol phosphate phosphatase (n-C18:1), EC 3.1.3.27
   H2O + Phosphatidylglycerophosphate (dioctadec-11-enoyl, n-C18:1) -> Phosphate + Phosphatidylglycerol (dioctadec-11-enoyl, n-C18:1)  (cytosol)

28. Lysophospholipase L2 (acyltransferase, 2-acyl-glycerophosphoglycerol, n-C18:1)
   2-Acyl-sn-glycero-3-phosphoglycerol (n-C18:1) + Phosphatidylglycerol (dioctadec-11-enoyl, n-C18:1) -> Glycerophosphoglycerol + Acyl phosphatidylglycerol (n-C18:1)  (cytosol)

29. Lysophospholipase L2 (acyltransferase, 2-acyl-glycerophosphoethanolamine, n-C18:1)
   2-Acyl-sn-glycero-3-phosphoethanolamine (n-C18:1) + Phosphatidylglycerol (dioctadec-11-enoyl, n-C18:1) -> Acyl phosphatidylglycerol (n-C18:1) + Sn-Glycero-3-phosphoethanolamine  (cytosol)

30. Cyclopropane fatty acid synthase (Phosphatidylglycerol, n-C18:0), EC 2.1.1.79
   2 S-Adenosyl-L-methionine + Phosphatidylglycerol (dioctadec-11-enoyl, n-C18:1) -> 2 H+ + 2 S-Adenosyl-L-homocysteine + Cyclopropane phosphatidylglycerol (dioctadec-11,12-cyclo-anoyl, n-C18:0 cyclo)  (cytosol)
   Genes: ZMO1_ZMO1033

31. Phosphatidylserine syntase (n-C18:1), EC 2.7.8.8
   L-Serine + CDP-1,2-dioctadec-11-enoylglycerol -> H+ + Phosphatidylserine (dioctadec-11-enoyl, n-C18:1) + CMP  (cytosol)
   Genes: ZMO1_ZMO1159

32. Phosphatidylserine decarboxylase (n-C18:1), EC 4.1.1.65
   H+ + Phosphatidylserine (dioctadec-11-enoyl, n-C18:1) -> Phosphatidylethanolamine (dioctadec-11-enoyl, n-C18:1) + CO2  (cytosol)

33. Cyclopropane fatty acid synthase (Phosphatidylethanolamine, n-C18:0), EC 2.1.1.79
   2 S-Adenosyl-L-methionine + Phosphatidylethanolamine (dioctadec-11-enoyl, n-C18:1) -> 2 H+ + 2 S-Adenosyl-L-homocysteine + Cyclopropane phosphatidylethanolamine (dioctadec-11,12-cyclo-anoyl, n-C18:0 cyclo)  (cytosol)
   Genes: ZMO1_ZMO1033

34. Glycerol-3-phosphate acyltransferase (C14:0), EC 2.3.1.15
   Glycerol 3-phosphate + Myristoyl-ACP (n-C14:0ACP) -> 1-tetradecanoyl-sn-glycerol 3-phosphate + Acyl carrier protein  (cytosol)
   Genes: ZMO1_ZMO1279 or ZMO1_ZMO2012

35. 1-tetradecanoyl-sn-glycerol 3-phosphate O-acyltransferase (n-C14:0), EC 2.3.1.51
   1-tetradecanoyl-sn-glycerol 3-phosphate + Myristoyl-ACP (n-C14:0ACP) -> 1,2-ditetradecanoyl-sn-glycerol 3-phosphate + Acyl carrier protein  (cytosol)
   Genes: ZMO1_ZMO0419

36. CDP-diacylglycerol synthetase (n-C14:0), EC 2.7.7.41
   H+ + CTP + 1,2-ditetradecanoyl-sn-glycerol 3-phosphate -> CDP-1,2-ditetradecanoylglycerol + Diphosphate  (cytosol)
   Genes: ZMO1_ZMO1151

37. Phosphatidylserine syntase (n-C14:0)
   L-Serine + CDP-1,2-ditetradecanoylglycerol -> H+ + Phosphatidylserine (ditetradecanoyl, n-C14:0) + CMP  (cytosol)
   Genes: ZMO1_ZMO1159

38. Phosphatidylserine decarboxylase (n-C14:0)
   H+ + Phosphatidylserine (ditetradecanoyl, n-C14:0) -> Phosphatidylethanolamine (ditetradecanoyl, n-C14:0) + CO2  (cytosol)

39. CDP-Diacylglycerol pyrophostatase (n-C14:0), EC 3.6.1.26
   CDP-1,2-ditetradecanoylglycerol + H2O -> 2 H+ + 1,2-ditetradecanoyl-sn-glycerol 3-phosphate + CMP  (cytosol)

40. Phosphatidate phosphatase (n-C14:0)
   1,2-ditetradecanoyl-sn-glycerol 3-phosphate + H2O -> Phosphate + 1,2-Diacyl-sn-glycerol (ditetradecanoyl, n-C14:0)  (cytosol)

41. Diacylglycerol kinase (n-C14:0)
   ATP + 1,2-Diacyl-sn-glycerol (ditetradecanoyl, n-C14:0) -> H+ + ADP + 1,2-ditetradecanoyl-sn-glycerol 3-phosphate  (cytosol)

42. Phosphatidylglycerol synthase (n-C14:0)
   Glycerol 3-phosphate + CDP-1,2-ditetradecanoylglycerol -> H+ + Phosphatidylglycerophosphate (ditetradecanoyl, n-C14:0) + CMP  (cytosol)
   Genes: ZMO1_ZMO0096

43. Phosphatidylglycerol phosphate phosphatase (n-C14:0)
   Phosphatidylglycerophosphate (ditetradecanoyl, n-C14:0) + H2O -> Phosphate + Phosphatidylglycerol (ditetradecanoyl, n-C14:0)  (cytosol)

44. Lysophospholipase L2 (acyltransferase, 2-acyl-glycerophosphoglycerol, n-C14:0)
   2-Acyl-sn-glycero-3-phosphoglycerol (n-C14:0) + Phosphatidylglycerol (ditetradecanoyl, n-C14:0) -> Glycerophosphoglycerol + Acyl phosphatidylglycerol (n-C14:0)  (cytosol)

45. Lysophospholipase L2 (acyltransferase, 2-acyl-glycerophosphoethanolamine, n-C14:0)
   2-Acyl-sn-glycero-3-phosphoethanolamine (n-C14:0) + Phosphatidylglycerol (ditetradecanoyl, n-C14:0) -> Acyl phosphatidylglycerol (n-C14:0) + Sn-Glycero-3-phosphoethanolamine  (cytosol)

46. Glycerol-3-phosphate acyltransferase (C16:0), EC 2.3.1.15
   Glycerol 3-phosphate + Palmitoyl-ACP (n-C16:0ACP) -> 1-hexadecanoyl-sn-glycerol 3-phosphate + Acyl carrier protein  (cytosol)
   Genes: ZMO1_ZMO1279 or ZMO1_ZMO2012

47. 1-hexadecanoyl-sn-glycerol 3-phosphate O-acyltransferase (n-C16:0), EC 2.3.1.51
   1-hexadecanoyl-sn-glycerol 3-phosphate + Palmitoyl-ACP (n-C16:0ACP) -> 1,2-dihexadecanoyl-sn-glycerol 3-phosphate + Acyl carrier protein  (cytosol)
   Genes: ZMO1_ZMO0419

48. CDP-diacylglycerol synthetase (n-C16:0), EC 2.7.7.41
   1,2-dihexadecanoyl-sn-glycerol 3-phosphate + H+ + CTP -> Diphosphate + CDP-1,2-dihexadecanoylglycerol  (cytosol)
   Genes: ZMO1_ZMO1151

49. CDP-Diacylglycerol pyrophostatase (n-C16:0), EC 3.6.1.26
   H2O + CDP-1,2-dihexadecanoylglycerol -> 1,2-dihexadecanoyl-sn-glycerol 3-phosphate + 2 H+ + CMP  (cytosol)

50. Phosphatidate phosphatase (n-C16:0), EC 3.1.3.4
   1,2-dihexadecanoyl-sn-glycerol 3-phosphate + H2O -> Phosphate + 1,2-Diacyl-sn-glycerol (dihexadecanoyl, n-C16:0)  (cytosol)

51. Diacylglycerol kinase (n-C16:0), EC 2.7.1.107
   ATP + 1,2-Diacyl-sn-glycerol (dihexadecanoyl, n-C16:0) -> 1,2-dihexadecanoyl-sn-glycerol 3-phosphate + H+ + ADP  (cytosol)

52. Phosphatidylglycerol synthase (n-C16:0), EC 2.7.8.5
   Glycerol 3-phosphate + CDP-1,2-dihexadecanoylglycerol -> H+ + Phosphatidylglycerophosphate (dihexadecanoyl, n-C16:0) + CMP  (cytosol)
   Genes: ZMO1_ZMO0096

53. Phosphatidylglycerol phosphate phosphatase (n-C16:0), EC 3.1.3.27
   Phosphatidylglycerophosphate (dihexadecanoyl, n-C16:0) + H2O -> Phosphate + Phosphatidylglycerol (dihexadecanoyl, n-C16:0)  (cytosol)
   Genes: ZMO1_ZMO0513

54. Lysophospholipase L2 (acyltransferase, 2-acyl-glycerophosphoglycerol, n-C16:0)
   2-Acyl-sn-glycero-3-phosphoglycerol (n-C16:0) + Phosphatidylglycerol (dihexadecanoyl, n-C16:0) -> Glycerophosphoglycerol + Acyl phosphatidylglycerol (n-C16:0)  (cytosol)

55. Lysophospholipase L2 (acyltransferase, 2-acyl-glycerophosphoethanolamine, n-C16:0)
   2-Acyl-sn-glycero-3-phosphoethanolamine (n-C16:0) + Phosphatidylglycerol (dihexadecanoyl, n-C16:0) -> Acyl phosphatidylglycerol (n-C16:0) + Sn-Glycero-3-phosphoethanolamine  (cytosol)

56. Phosphatidylserine syntase (n-C16:0), EC 2.7.8.8
   L-Serine + CDP-1,2-dihexadecanoylglycerol -> H+ + Phosphatidylserine (dihexadecanoyl, n-C16:0) + CMP  (cytosol)
   Genes: ZMO1_ZMO1159

57. Phosphatidylserine decarboxylase (n-C16:0), EC 4.1.1.65
   H+ + Phosphatidylserine (dihexadecanoyl, n-C16:0) -> Phosphatidylethanolamine (dihexadecanoyl, n-C16:0) + CO2  (cytosol)

58. Glycerol-3-phosphate acyltransferase (C16:1), EC 2.3.1.15
   Glycerol 3-phosphate + Cis-hexadec-9-enoyl-[acyl-carrier protein] (n-C16:1) -> 1-hexadec-9-enoyl-sn-glycerol 3-phosphate + Acyl carrier protein  (cytosol)
   Genes: ZMO1_ZMO1279

59. 1-hexadec-7-enoyl-sn-glycerol 3-phosphate O-acyltransferase (n-C16:1), EC 2.3.1.51
   Cis-hexadec-9-enoyl-[acyl-carrier protein] (n-C16:1) + 1-hexadec-9-enoyl-sn-glycerol 3-phosphate -> 1,2-dihexadec-9-enoyl-sn-glycerol 3-phosphate + Acyl carrier protein  (cytosol)
   Genes: ZMO1_ZMO0419

60. CDP-diacylglycerol synthetase (n-C16:1), EC 2.7.7.41
   H+ + CTP + 1,2-dihexadec-9-enoyl-sn-glycerol 3-phosphate -> CDP-1,2-dihexadec-9-enoylglycerol + Diphosphate  (cytosol)
   Genes: ZMO1_ZMO1151

61. CDP-Diacylglycerol pyrophostatase (n-C16:1), EC 3.6.1.26
   CDP-1,2-dihexadec-9-enoylglycerol + H2O -> 2 H+ + 1,2-dihexadec-9-enoyl-sn-glycerol 3-phosphate + CMP  (cytosol)

62. Phosphatidate phosphatase (n-C16:1)
   1,2-dihexadec-9-enoyl-sn-glycerol 3-phosphate + H2O -> Phosphate + 1,2-Diacyl-sn-glycerol (dihexadec-9-enoyl, n-C16:1)  (cytosol)

63. Diacylglycerol kinase (n-C16:1)
   ATP + 1,2-Diacyl-sn-glycerol (dihexadec-9-enoyl, n-C16:1) -> H+ + ADP + 1,2-dihexadec-9-enoyl-sn-glycerol 3-phosphate  (cytosol)
   Genes: ZMO1_ZMO1391 or ZMO1_ZMO1428

64. Phosphatidylserine syntase (n-C16:1), EC 2.7.8.8
   CDP-1,2-dihexadec-9-enoylglycerol + L-Serine -> H+ + Phosphatidylserine (dihexadec-9-enoyl, n-C16:1) + CMP  (cytosol)
   Genes: ZMO1_ZMO1159

65. Phosphatidylserine decarboxylase (n-C16:1), EC 4.1.1.65
   H+ + Phosphatidylserine (dihexadec-9-enoyl, n-C16:1) -> Phosphatidylethanolamine (dihexadec-9enoyl, n-C16:1) + CO2  (cytosol)

66. Cyclopropane fatty acid synthase (Phosphatidylethanolamine, n-C16:0), EC 2.1.1.79
   2 S-Adenosyl-L-methionine + Phosphatidylethanolamine (dihexadec-9enoyl, n-C16:1) -> 2 H+ + Cyclopropane phosphatidylethanolamine (dihexadec-9,10-cyclo-anoyl, n-C16:0 cyclo) + 2 S-Adenosyl-L-homocysteine  (cytosol)
   Genes: ZMO1_ZMO1033

67. Phosphatidylglycerol synthase (n-C16:1), EC 2.7.8.5
   CDP-1,2-dihexadec-9-enoylglycerol + Glycerol 3-phosphate -> H+ + Phosphatidylglycerophosphate (dihexadec-9-enoyl, n-C16:1) + CMP  (cytosol)
   Genes: ZMO1_ZMO0096

68. Phosphatidylglycerol phosphate phosphatase (n-C16:1), EC 3.1.3.27
   Phosphatidylglycerophosphate (dihexadec-9-enoyl, n-C16:1) + H2O -> Phosphatidylglycerol (dihexadec-9-enoyl, n-C16:1) + Phosphate  (cytosol)

69. Lysophospholipase L2 (acyltransferase, 2-acyl-glycerophosphoglycerol, n-C16:1)
   Phosphatidylglycerol (dihexadec-9-enoyl, n-C16:1) + 2-Acyl-sn-glycero-3-phosphoglycerol (n-C16:1) -> Glycerophosphoglycerol + Acyl phosphatidylglycerol (n-C16:1)  (cytosol)

70. Cyclopropane fatty acid synthase (Phosphatidylglycerol, n-C16:0), EC 2.1.1.79
   Phosphatidylglycerol (dihexadec-9-enoyl, n-C16:1) + 2 S-Adenosyl-L-methionine -> 2 H+ + 2 S-Adenosyl-L-homocysteine + Cyclopropane phosphatidylglycerol (dihexadec-9,10-cyclo-anoyl, n-C16:0 cyclo)  (cytosol)
   Genes: ZMO1_ZMO1033

71. Lysophospholipase L2 (acyltransferase, 2-acyl-glycerophosphoethanolamine, n-C16:1)
   Phosphatidylglycerol (dihexadec-9-enoyl, n-C16:1) + 2-Acyl-sn-glycero-3-phosphoethanolamine (n-C16:1) -> Acyl phosphatidylglycerol (n-C16:1) + Sn-Glycero-3-phosphoethanolamine  (cytosol)

72. Glycerol-3-phosphate acyltransferase (C18:0), EC 2.3.1.15
   Glycerol 3-phosphate + Octadecanoyl-ACP (n-C18:0ACP) -> 1-octadecanoyl-sn-glycerol 3-phosphate + Acyl carrier protein  (cytosol)
   Genes: ZMO1_ZMO1900

73. 1-octadecanoyl-sn-glycerol 3-phosphate O-acyltransferase (n-C18:0), EC 2.3.1.51
   Octadecanoyl-ACP (n-C18:0ACP) + 1-octadecanoyl-sn-glycerol 3-phosphate -> 1,2-dioctadecanoyl-sn-glycerol 3-phosphate + Acyl carrier protein  (cytosol)
   Genes: ZMO1_ZMO0419

74. CDP-diacylglycerol synthetase (n-C18:0), EC 2.7.7.41
   H+ + CTP + 1,2-dioctadecanoyl-sn-glycerol 3-phosphate -> CDP-1,2-dioctadecanoylglycerol + Diphosphate  (cytosol)
   Genes: ZMO1_ZMO1151

75. Phosphatidylserine syntase (n-C18:0), EC 2.7.8.8
   L-Serine + CDP-1,2-dioctadecanoylglycerol -> H+ + Phosphatidylserine (dioctadecanoyl, n-C18:0) + CMP  (cytosol)
   Genes: ZMO1_ZMO1159

76. Phosphatidylserine decarboxylase (n-C18:0), EC 4.1.1.65
   H+ + Phosphatidylserine (dioctadecanoyl, n-C18:0) -> Phosphatidylethanolamine (dioctadecanoyl, n-C18:0) + CO2  (cytosol)

77. CDP-Diacylglycerol pyrophostatase (n-C18:0), EC 3.6.1.26
   CDP-1,2-dioctadecanoylglycerol + H2O -> 2 H+ + 1,2-dioctadecanoyl-sn-glycerol 3-phosphate + CMP  (cytosol)

78. Phosphatidate phosphatase (n-C18:0)
   H2O + 1,2-dioctadecanoyl-sn-glycerol 3-phosphate -> Phosphate + 1,2-Diacyl-sn-glycerol (dioctadecanoyl, n-C18:0)  (cytosol)

79. Diacylglycerol kinase (n-C18:0)
   ATP + 1,2-Diacyl-sn-glycerol (dioctadecanoyl, n-C18:0) -> H+ + ADP + 1,2-dioctadecanoyl-sn-glycerol 3-phosphate  (cytosol)

80. Glycerol-3-phosphate acyltransferase (C12:0), EC 2.3.1.15
   Glycerol 3-phosphate + Dodecanoyl-ACP (n-C12:0ACP) -> 1-dodecanoyl-sn-glycerol 3-phosphate + Acyl carrier protein  (cytosol)

81. 1-tetradecanoyl-sn-glycerol 3-phosphate O-acyltransferase (n-C12:0), EC 2.3.1.51
   Dodecanoyl-ACP (n-C12:0ACP) + 1-dodecanoyl-sn-glycerol 3-phosphate -> 1,2-didodecanoyl-sn-glycerol 3-phosphate + Acyl carrier protein  (cytosol)
   Genes: ZMO1_ZMO0419

82. Phosphatidate phosphatase (n-C12:0)
   H2O + 1,2-didodecanoyl-sn-glycerol 3-phosphate -> Phosphate + 1,2-Diacyl-sn-glycerol (didodecanoyl, n-C12:0)  (cytosol)

83. Diacylglycerol kinase (n-C12:0)
   ATP + 1,2-Diacyl-sn-glycerol (didodecanoyl, n-C12:0) -> H+ + ADP + 1,2-didodecanoyl-sn-glycerol 3-phosphate  (cytosol)

84. CDP-diacylglycerol synthetase (n-C12:0), EC 2.7.7.41
   H+ + CTP + 1,2-didodecanoyl-sn-glycerol 3-phosphate -> CDP-1,2-didodecanoylglycerol + Diphosphate  (cytosol)
   Genes: ZMO1_ZMO1151

85. Phosphatidylglycerol synthase (n-C12:0), EC 2.7.8.5
   CDP-1,2-didodecanoylglycerol + Glycerol 3-phosphate -> H+ + CMP + Phosphatidylglycerophosphate (didodecanoyl, n-C12:0)  (cytosol)
   Genes: ZMO1_ZMO0096

86. Phosphatidylglycerol phosphate phosphatase (n-C14:0), EC 3.1.3.27
   H2O + Phosphatidylglycerophosphate (didodecanoyl, n-C12:0) -> Phosphate + Phosphatidylglycerol (didodecanoyl, n-C12:0)  (cytosol)

87. Lysophospholipase L2 (acyltransferase, 2-acyl-glycerophosphoglycerol, n-C12:0)
   2-Acyl-sn-glycero-3-phosphoglycerol (n-C12:0) + Phosphatidylglycerol (didodecanoyl, n-C12:0) -> Glycerophosphoglycerol + Acyl phosphatidylglycerol (n-C12:0)  (cytosol)

88. Lysophospholipase L2 (acyltransferase, 2-acyl-glycerophosphoethanolamine, n-C12:0)
   2-Acyl-sn-glycero-3-phosphoethanolamine (n-C12:0) + Phosphatidylglycerol (didodecanoyl, n-C12:0) -> Acyl phosphatidylglycerol (n-C12:0) + Sn-Glycero-3-phosphoethanolamine  (cytosol)

89. CDP-Diacylglycerol pyrophostatase (n-C12:0), EC 3.6.1.26
   CDP-1,2-didodecanoylglycerol + H2O -> 2 H+ + 1,2-didodecanoyl-sn-glycerol 3-phosphate + CMP  (cytosol)

90. Phosphatidylserine syntase (n-C12:0), EC 2.7.8.8
   CDP-1,2-didodecanoylglycerol + L-Serine -> H+ + Phosphatidylserine (didodecanoyl, n-C12:0) + CMP  (cytosol)
   Genes: ZMO1_ZMO1159

91. Phosphatidylserine decarboxylase (n-C12:0), EC 4.1.1.65
   H+ + Phosphatidylserine (didodecanoyl, n-C12:0) -> Phosphatidylethanolamine (didodecanoyl, n-C12:0) + CO2  (cytosol)
   Genes: ZMO1_ZMO1160

92. Acyl-phosphate:glycerol-3-phosphate acyltransferase (C14:0)
   Glycerol 3-phosphate + Tetradecanoyl-phosphate (n-C14:0) -> H+ + Phosphate + 1-tetradecanoyl-sn-glycerol 3-phosphate  (cytosol)
   Genes: ZMO1_ZMO1195

93. Acyl-phosphate:glycerol-3-phosphate acyltransferase (C14:1)
   Glycerol 3-phosphate + Tetradecanoyl-phosphate (n-C14:1) -> H+ + Phosphate + 1-tetradec-7-enoyl-sn-glycerol 3-phosphate  (cytosol)
   Genes: ZMO1_ZMO1195

94. Acyl-phosphate:glycerol-3-phosphate acyltransferase (C18:1)
   Glycerol 3-phosphate + Octadecanoyl-phosphate (n-C18:1) -> 1-octadec-11-enoyl-sn-glycerol 3-phosphate + H+ + Phosphate  (cytosol)
   Genes: ZMO1_ZMO1195

95. Acyl-phosphate:glycerol-3-phosphate acyltransferase (C16:0)
   Glycerol 3-phosphate + Hexadecanoyl-phosphate (n-C16:0) -> H+ + 1-hexadecanoyl-sn-glycerol 3-phosphate + Phosphate  (cytosol)
   Genes: ZMO1_ZMO1195

96. Acyl-phosphate:glycerol-3-phosphate acyltransferase (C16:1)
   Glycerol 3-phosphate + Hexadecanoyl-phosphate (n-C16:1) -> H+ + Phosphate + 1-hexadec-9-enoyl-sn-glycerol 3-phosphate  (cytosol)
   Genes: ZMO1_ZMO1195

97. Acyl-phosphate:glycerol-3-phosphate acyltransferase (C18:0)
   Glycerol 3-phosphate + Octadecanoyl-phosphate (n-C18:0) -> H+ + Phosphate + 1-octadecanoyl-sn-glycerol 3-phosphate  (cytosol)
   Genes: ZMO1_ZMO1195

98. Acyl-phosphate:glycerol-3-phosphate acyltransferase (C12:0)
   Glycerol 3-phosphate + Dodecanoly-phosphate (n-C12:0) -> H+ + Phosphate + 1-dodecanoyl-sn-glycerol 3-phosphate  (cytosol)
   Genes: ZMO1_ZMO1195

99. Lysophospholipase L2 (acyltransferase, 2-acyl-glycerophosphoethanolamine, n-C18:0)
   Phosphatidylglycerol (dioctadecanoyl, n-C18:0) + 2-Acyl-sn-glycero-3-phosphoethanolamine (n-C18:0) -> Sn-Glycero-3-phosphoethanolamine + Acyl phosphatidylglycerol (n-C18:0)  (cytosol)

100. 2-acyl-glycerophospho-ethanolamine acyltransferase (n-C14:0)
   2-Acyl-sn-glycero-3-phosphoethanolamine (n-C14:0) + ATP + Tetradecanoate (n-C14:0) -> Diphosphate + Phosphatidylethanolamine (ditetradecanoyl, n-C14:0) + AMP  (cytosol)
   Genes: ZMO1_ZMO0704

101. 2-acyl-glycerophospho-glycerol acyltransferase (n-C14:0)
   ATP + Tetradecanoate (n-C14:0) + 2-Acyl-sn-glycero-3-phosphoglycerol (n-C14:0) -> Diphosphate + AMP + Phosphatidylglycerol (ditetradecanoyl, n-C14:0)  (cytosol)
   Genes: ZMO1_ZMO0704

102. Phospholipase A1 (phosphatidylethanolamine, n-C16:0) (periplasm), EC 3.1.1.32
   H2O + Phosphatidylethanolamine (dihexadecanoyl, n-C16:0) -> Hexadecanoate (n-C16:0) + H+ + 2-Acyl-sn-glycero-3-phosphoethanolamine (n-C16:0)  (periplasm)

103. Phospholipase A1 (phosphatidylethanolamine, n-C16:1) (periplasm)
   H2O + Phosphatidylethanolamine (dihexadec-9enoyl, n-C16:1) -> H+ + 2-Acyl-sn-glycero-3-phosphoethanolamine (n-C16:1) + Hexadecenoate (n-C16:1)  (periplasm)

104. Lysophospholipase L2 (2-acylglycerophosphoethanolamine, n-C18:0), EC 3.1.1.5
   H2O + 2-Acyl-sn-glycero-3-phosphoethanolamine (n-C18:0) -> H+ + Octadecanoate (n-C18:0) + Sn-Glycero-3-phosphoethanolamine  (cytosol)

105. 2-acyl-glycerophospho-glycerol acyltransferase (n-C18:0)
   Octadecanoate (n-C18:0) + 2-Acyl-sn-glycero-3-phosphoglycerol (n-C18:0) + ATP -> Diphosphate + Phosphatidylglycerol (dioctadecanoyl, n-C18:0) + AMP  (cytosol)
   Genes: ZMO1_ZMO0704

106. 2-acyl-glycerophospho-ethanolamine acyltransferase (n-C18:0), EC 2.3.1.40
   Octadecanoate (n-C18:0) + ATP + 2-Acyl-sn-glycero-3-phosphoethanolamine (n-C18:0) -> Diphosphate + Phosphatidylethanolamine (dioctadecanoyl, n-C18:0) + AMP  (cytosol)
   Genes: ZMO1_ZMO0704

107. Lysophospholipase L2 (2-acylglycerophosphoglycerol, n-C16:1)
   H2O + 2-Acyl-sn-glycero-3-phosphoglycerol (n-C16:1) -> Glycerophosphoglycerol + H+ + Hexadecenoate (n-C16:1)  (cytosol)

108. 2-acyl-glycerophospho-ethanolamine acyltransferase (n-C16:1)
   Hexadecenoate (n-C16:1) + ATP + 2-Acyl-sn-glycero-3-phosphoethanolamine (n-C16:1) -> Diphosphate + Phosphatidylethanolamine (dihexadec-9enoyl, n-C16:1) + AMP  (cytosol)
   Genes: ZMO1_ZMO0704

109. 2-acyl-glycerophospho-glycerol acyltransferase (n-C16:1)
   Hexadecenoate (n-C16:1) + ATP + 2-Acyl-sn-glycero-3-phosphoglycerol (n-C16:1) -> Phosphatidylglycerol (dihexadec-9-enoyl, n-C16:1) + Diphosphate + AMP  (cytosol)
   Genes: ZMO1_ZMO0704

110. Lysophospholipase L2 (2-acylglycerophosphoglycerol, n-C18:1)
   2-Acyl-sn-glycero-3-phosphoglycerol (n-C18:1) + H2O -> Glycerophosphoglycerol + H+ + Octadecenoate (n-C18:1)  (cytosol)

111. 2-acyl-glycerophospho-glycerol acyltransferase (n-C18:1)
   Octadecenoate (n-C18:1) + ATP + 2-Acyl-sn-glycero-3-phosphoglycerol (n-C18:1) -> Diphosphate + Phosphatidylglycerol (dioctadec-11-enoyl, n-C18:1) + AMP  (cytosol)
   Genes: ZMO1_ZMO0704

112. 2-acyl-glycerophospho-ethanolamine acyltransferase (n-C18:1)
   Octadecenoate (n-C18:1) + ATP + 2-Acyl-sn-glycero-3-phosphoethanolamine (n-C18:1) -> Phosphatidylethanolamine (dioctadec-11-enoyl, n-C18:1) + Diphosphate + AMP  (cytosol)
   Genes: ZMO1_ZMO0704

113. Lysophospholipase L2 (2-acylglycerophosphoethanolamine, n-C14:1)
   H2O + 2-Acyl-sn-glycero-3-phosphoethanolamine (n-C14:1) -> H+ + Sn-Glycero-3-phosphoethanolamine + Tetradecenoate (n-C14:1)  (cytosol)

114. 2-acyl-glycerophospho-ethanolamine acyltransferase (n-C14:1)
   ATP + Tetradecenoate (n-C14:1) + 2-Acyl-sn-glycero-3-phosphoethanolamine (n-C14:1) -> Phosphatidylethanolamine (ditetradec-7-enoyl, n-C14:1) + Diphosphate + AMP  (cytosol)
   Genes: ZMO1_ZMO0704

115. 2-acyl-glycerophospho-glycerol acyltransferase (n-C14:1)
   ATP + 2-Acyl-sn-glycero-3-phosphoglycerol (n-C14:1) + Tetradecenoate (n-C14:1) -> Diphosphate + Phosphatidylglycerol (ditetradec-7-enoyl, n-C14:1) + AMP  (cytosol)
   Genes: ZMO1_ZMO0704

116. Lysophospholipase L2 (2-acylglycerophosphoethanolamine, n-C16:1)
   H2O + 2-Acyl-sn-glycero-3-phosphoethanolamine (n-C16:1) -> H+ + Hexadecenoate (n-C16:1) + Sn-Glycero-3-phosphoethanolamine  (cytosol)

117. Lysophospholipase L2 (2-acylglycerophosphoethanolamine, n-C18:1)
   H2O + 2-Acyl-sn-glycero-3-phosphoethanolamine (n-C18:1) -> H+ + Octadecenoate (n-C18:1) + Sn-Glycero-3-phosphoethanolamine  (cytosol)

118. Lysophospholipase L2 (2-acylglycerophosphoglycerol, n-C18:0)
   2-Acyl-sn-glycero-3-phosphoglycerol (n-C18:0) + H2O -> Glycerophosphoglycerol + H+ + Octadecanoate (n-C18:0)  (cytosol)

119. Lysophospholipase L2 (2-acylglycerophosphoglycerol, n-C14:1)
   H2O + 2-Acyl-sn-glycero-3-phosphoglycerol (n-C14:1) -> Glycerophosphoglycerol + H+ + Tetradecenoate (n-C14:1)  (cytosol)

120. Phospholipase A1 (phosphatidylethanolamine, n-C12:0) (periplasm)
   H2O + Phosphatidylethanolamine (didodecanoyl, n-C12:0) -> H+ + Dodecanoate (n-C12:0) + 2-Acyl-sn-glycero-3-phosphoethanolamine (n-C12:0)  (periplasm)

Subsystem: Glycerophospholipid Metabolism